Pyruvate metabolism - Dokdonia sp. MED134
KEGG pathway dok00620
Organism: Dokdonia sp. MED134 (Prokaryotes > Bacteria > Bacteroidota > Dokdonia)
Derived from the reference map by orthology, which does not show that the pathway is active here.
Class: Metabolism > Carbohydrate metabolism

## Pyruvate oxidation, pyruvate => acetyl-CoA (module M00307, complete in this genome)
1. Pyruvate + Thiamin diphosphate => 2-(alpha-Hydroxyethyl)thiamine diphosphate. Pyruvate + Thiamin diphosphate <=> 2-(alpha-Hydroxyethyl)thiamine diphosphate + CO2 (R00014, EC 1.2.4.1). Catalysed by pyruvate dehydrogenase E1 component subunit alpha: pdhA (MED134_12066); pyruvate dehydrogenase E1 component subunit beta: pdhB (MED134_00135).
2. 2-(alpha-Hydroxyethyl)thiamine diphosphate + Enzyme N6-(lipoyl)lysine <=> [Dihydrolipoyllysine-residue acetyltransferase] S-acetyldihydrolipoyllysine + Thiamin diphosphate (R03270, EC 1.2.4.1). Catalysed by pyruvate dehydrogenase E1 component subunit alpha: pdhA; pyruvate dehydrogenase E1 component subunit beta: pdhB.
3. [Dihydrolipoyllysine-residue acetyltransferase] S-acetyldihydrolipoyllysine <=> Acetyl-CoA + Enzyme N6-(dihydrolipoyl)lysine. Acetyl-CoA + Enzyme N6-(dihydrolipoyl)lysine <=> CoA + [Dihydrolipoyllysine-residue acetyltransferase] S-acetyldihydrolipoyllysine (R02569, EC 2.3.1.12). Catalysed by pyruvate dehydrogenase E2 component (dihydrolipoyllysine-residue acetyltransferase): pdhC (MED134_12071).
Alternative to steps 1-3: Pyruvate => Acetyl-CoA. Pyruvate + CoA + NAD+ <=> Acetyl-CoA + CO2 + NADH + H+ (R00209, EC 1.2.1.104). Catalysed by pyruvate dehydrogenase E1 component subunit alpha: pdhA; pyruvate dehydrogenase E1 component subunit beta: pdhB; dihydrolipoyl dehydrogenase: lpdA (MED134_02820), lpd (MED134_14296); pyruvate dehydrogenase E2 component (dihydrolipoyllysine-residue acetyltransferase): pdhC.
4. Enzyme N6-(dihydrolipoyl)lysine <=> Enzyme N6-(lipoyl)lysine. Enzyme N6-(dihydrolipoyl)lysine + NAD+ <=> Enzyme N6-(lipoyl)lysine + NADH + H+ (R07618, EC 1.8.1.4). Catalysed by dihydrolipoyl dehydrogenase: lpdA, lpd.

## CAM (Crassulacean acid metabolism), dark (module M00168, complete in this genome)
1. Phosphoenolpyruvate + CO2 => Oxaloacetate. Orthophosphate + Oxaloacetate <=> H2O + Phosphoenolpyruvate + CO2 (R00345, EC 4.1.1.31). Catalysed by phosphoenolpyruvate carboxylase: ppc (MED134_06089).
2. Oxaloacetate <=> (S)-Malate. (S)-Malate + NAD+ <=> Oxaloacetate + NADH + H+ (R00342, EC 1.1.1.37). Catalysed by malate dehydrogenase: mdh (MED134_12971).

## Further reactions
(S)-Malate <=> Pyruvate + CO2. (S)-Malate + NADP+ <=> Pyruvate + CO2 + NADPH + H+ (R00216, EC 1.1.1.40). Catalysed by malate dehydrogenase (oxaloacetate-decarboxylating)(NADP+): MED134_11446.
Phosphoenolpyruvate => Pyruvate. ATP + Pyruvate <=> ADP + Phosphoenolpyruvate (R00200, EC 2.7.1.40). Catalysed by pyruvate kinase: pykF (MED134_09046).
Acetate <=> Acetyl adenylate. ATP + Acetate <=> Diphosphate + Acetyl adenylate (R00316, EC 6.2.1.1). Catalysed by acetyl-CoA synthetase: acs (MED134_07946).
Acetyl adenylate <=> Acetyl-CoA. Acetyl adenylate + CoA <=> AMP + Acetyl-CoA (R00236, EC 6.2.1.1). Catalysed by acetyl-CoA synthetase: acs.
Acetyl-CoA => Acetoacetyl-CoA. 2 Acetyl-CoA <=> CoA + Acetoacetyl-CoA (R00238, EC 2.3.1.9). Catalysed by acetyl-CoA C-acetyltransferase: phbA (MED134_05379).
Acetyl-CoA => (S)-Malate. (S)-Malate + CoA <=> Acetyl-CoA + H2O + Glyoxylate (R00472, EC 2.3.3.9). Catalysed by malate synthase: aceB (MED134_01775).
Pyruvate => Oxaloacetate. ATP + Pyruvate + HCO3- <=> ADP + Orthophosphate + Oxaloacetate (R00344, EC 6.4.1.1). Catalysed by pyruvate carboxylase: pyc (MED134_06244).
Acetyl-CoA => Malonyl-CoA. ATP + Acetyl-CoA + HCO3- <=> ADP + Orthophosphate + Malonyl-CoA (R00742, EC 6.4.1.2). Catalysed by acetyl-CoA carboxylase, biotin carboxylase subunit: accC (MED134_00655); acetyl-CoA carboxylase carboxyl transferase subunit alpha: accA (MED134_01520); acetyl-CoA carboxylase carboxyl transferase subunit beta: accD (MED134_01805); acetyl-CoA carboxylase biotin carboxyl carrier protein: accB (MED134_00650).
Acetyl-CoA => alpha-Isopropylmalate. alpha-Isopropylmalate + CoA <=> Acetyl-CoA + 3-Methyl-2-oxobutanoic acid + H2O (R01213, EC 2.3.3.13). Catalysed by 2-isopropylmalate synthase: leuA (MED134_11976).
Oxaloacetate <=> Phosphoenolpyruvate. ATP + Oxaloacetate <=> ADP + Phosphoenolpyruvate + CO2 (R00341, EC 4.1.1.49). Catalysed by phosphoenolpyruvate carboxykinase (ATP): pckA (MED134_10331).
Phosphoenolpyruvate => Pyruvate. Nucleoside triphosphate + Pyruvate <=> NDP + Phosphoenolpyruvate (R02320, EC 2.7.1.40). Catalysed by pyruvate kinase: pykF.
(S)-Malate <=> Fumarate. (S)-Malate <=> Fumarate + H2O (R01082, EC 4.2.1.2). Catalysed by fumarate hydratase, class II: fumC (MED134_07134).
(S)-Malate <=> Oxaloacetate. (S)-Malate + FAD <=> Oxaloacetate + FADH2 (R01257, EC 1.1.5.4). Catalysed by malate dehydrogenase (quinone): mqo (MED134_05579).
Ethanol <=> Acetaldehyde. Ethanol + NADP+ <=> Acetaldehyde + NADPH + H+ (R00746, EC 1.1.1.2). Catalysed by alcohol dehydrogenase (NADP+): MED134_05554.
Acetaldehyde <=> Acetate. Acetaldehyde + NAD+ + H2O <=> Acetate + NADH + H+ (R00710, EC 1.2.1.3). Catalysed by aldehyde dehydrogenase (NAD+): MED134_02560.

## Modules complete in this genome
CAM (Crassulacean acid metabolism), dark (M00168)
Pyruvate oxidation, pyruvate => acetyl-CoA (M00307)
